Path2Models BMID000000140502: Reactions with no subsystem (part 3 of 4)
Organism: Streptococcus thermophilus (strain ATCC BAA-491 / LMD-9)
449 reactions and 264 genes.

- protein polypeptide chain <-> a peptide in the intracellular. MNXR61742_i (EC 3.4.11.15, 3.4.11.20, 3.4.11.21, 3.4.11.3, 3.4.11.6, 3.4.18.1, 3.4.21.-, 3.4.21.1, 3.4.21.10, 3.4.21.100, 3.4.21.102, 3.4.21.103, 3.4.21.106, 3.4.21.107, 3.4.21.108, 3.4.21.109, 3.4.21.112, 3.4.21.117, 3.4.21.118, 3.4.21.12, 3.4.21.19, 3.4.21.2, 3.4.21.20, 3.4.21.25, 3.4.21.26, 3.4.21.3, 3.4.21.34, 3.4.21.35, 3.4.21.36, 3.4.21.37, 3.4.21.39, 3.4.21.4, 3.4.21.48, 3.4.21.49, 3.4.21.50, 3.4.21.53, 3.4.21.57, 3.4.21.59, 3.4.21.61, 3.4.21.62, 3.4.21.63, 3.4.21.64, 3.4.21.65, 3.4.21.66, 3.4.21.67, 3.4.21.70, 3.4.21.71, 3.4.21.76, 3.4.21.78, 3.4.21.79, 3.4.21.80, 3.4.21.81, 3.4.21.82, 3.4.21.90, 3.4.21.91, 3.4.21.92, 3.4.21.93, 3.4.21.94, 3.4.21.96, 3.4.21.97, 3.4.21.99, 3.4.22.1, 3.4.22.10, 3.4.22.15, 3.4.22.16, 3.4.22.2, 3.4.22.25, 3.4.22.27, 3.4.22.3, 3.4.22.30, 3.4.22.31, 3.4.22.32, 3.4.22.33, 3.4.22.34, 3.4.22.35, 3.4.22.37, 3.4.22.38, 3.4.22.39, 3.4.22.41, 3.4.22.42, 3.4.22.43, 3.4.22.44, 3.4.22.46, 3.4.22.47, 3.4.22.48, 3.4.22.50, 3.4.22.51, 3.4.22.52, 3.4.22.6, 3.4.22.67, 3.4.22.7, 3.4.22.8, 3.4.23.1, 3.4.23.12, 3.4.23.16, 3.4.23.18, 3.4.23.19, 3.4.23.2, 3.4.23.20, 3.4.23.21, 3.4.23.22, 3.4.23.23, 3.4.23.24, 3.4.23.25, 3.4.23.26, 3.4.23.28, 3.4.23.29, 3.4.23.3, 3.4.23.30, 3.4.23.31, 3.4.23.32, 3.4.23.34, 3.4.23.40, 3.4.23.41, 3.4.23.42, 3.4.23.44, 3.4.23.47, 3.4.23.49, 3.4.23.5, 3.4.24.1, 3.4.24.11, 3.4.24.12, 3.4.24.15, 3.4.24.17, 3.4.24.18, 3.4.24.20, 3.4.24.21, 3.4.24.22, 3.4.24.23, 3.4.24.24, 3.4.24.25, 3.4.24.26, 3.4.24.27, 3.4.24.28, 3.4.24.29, 3.4.24.30, 3.4.24.31, 3.4.24.33, 3.4.24.34, 3.4.24.35, 3.4.24.36, 3.4.24.37, 3.4.24.38, 3.4.24.39, 3.4.24.40, 3.4.24.41, 3.4.24.42, 3.4.24.43, 3.4.24.44, 3.4.24.45, 3.4.24.46, 3.4.24.47, 3.4.24.48, 3.4.24.49, 3.4.24.50, 3.4.24.51, 3.4.24.52, 3.4.24.53, 3.4.24.54, 3.4.24.6, 3.4.24.60, 3.4.24.61, 3.4.24.62, 3.4.24.63, 3.4.24.65, 3.4.24.66, 3.4.24.67, 3.4.24.69, 3.4.24.72, 3.4.24.73, 3.4.24.74, 3.4.24.78, 3.4.24.81, 3.4.24.83, 3.4.24.85, 3.4.25.1, 5.3.4.1), encoded by MetaCyc_GJ9F_648_MONOMER or MetaCyc_GJ9F_724_MONOMER or MetaCyc_GJ9F_1612_MONOMER or MetaCyc_GJ9F_1811_MONOMER or MetaCyc_GJ9F_1988_MONOMER or MetaCyc_GJ9F_395_MONOMER or MetaCyc_GJ9F_1860_MONOMER.
- H2O + protein polypeptide chain <-> a peptide in the intracellular. MNXR61807_i (EC 3.4.24.-, 3.4.24.55, 3.4.24.76, 3.4.24.77), encoded by MetaCyc_GJ9F_724_MONOMER or MetaCyc_GJ9F_1612_MONOMER or MetaCyc_GJ9F_1988_MONOMER.
- oligopeptide <-> a peptide in the intracellular. MNXR61783_i (EC 3.4.21.83, 3.4.24.16, 3.4.24.70), encoded by MetaCyc_GJ9F_724_MONOMER or MetaCyc_GJ9F_1612_MONOMER or MetaCyc_GJ9F_1988_MONOMER or MetaCyc_GJ9F_489_MONOMER.
- H2O + protein polypeptide chain <-> a peptide + dipeptide in the intracellular. MNXR61754_i (EC 3.4.14.11), encoded by MetaCyc_GJ9F_1633_MONOMER.
- H2O + tripeptide <-> an L-amino acid + dipeptide in the intracellular. MNXR61746_i (EC 3.4.11.4), encoded by MetaCyc_GJ9F_1094_MONOMER.
- H2O + a peptide <-> an L-amino acid + a peptide in the intracellular. MNXR61739_i (EC 3.4.11.1, 3.4.11.14, 3.4.11.16, 3.4.11.9, 3.4.16.5, 3.4.17.1, 3.4.17.18, 3.4.17.19), encoded by MetaCyc_GJ9F_96_MONOMER.
- H2O + protein polypeptide chain <-> an L-amino acid + a peptide in the intracellular. MNXR61741_i (EC 3.4.11.-, 3.4.11.13, 3.4.11.22, 3.4.11.23), encoded by MetaCyc_GJ9F_96_MONOMER.
- H2O + a peptide with a leader sequence <-> a leader sequence + a peptide in the intracellular. MNXR61786_i (EC 3.4.21.89), encoded by MetaCyc_GJ9F_1096_MONOMER or MetaCyc_GJ9F_1741_MONOMER.
- thioredoxin <-> thioredoxin disulfide + 2 e(-) in the intracellular. MNXR64198_i, no gene assigned.
- thioredoxin + ribonucleoside diphosphate <-> thioredoxin disulfide + H2O + 2'-deoxyribonucleoside diphosphate in the intracellular. 2'-Deoxyribonucleoside diphosphate:oxidized-thioredoxin 2'-oxidoreductase (EC 1.17.4.1), encoded by MetaCyc_GJ9F_1248_MONOMER or MetaCyc_GJ9F_1249_MONOMER.
- thioredoxin + alkyl hydroperoxide <-> thioredoxin disulfide + H2O + a primary alcohol in the intracellular. MNXR63926_i (EC 1.11.1.15), encoded by MetaCyc_GJ9F_997_MONOMER.
- thioredoxin + ribonucleoside triphosphate <-> thioredoxin disulfide + H2O + 2'-deoxyribonucleoside triphosphate in the intracellular. 2'-Deoxyribonucleoside triphosphate:oxydized-thioredoxin 2'-oxidoreductase (EC 1.17.4.2), encoded by MetaCyc_GJ9F_1941_MONOMER.
- 5'-chloro-5'-deoxyadenosine + phosphate <-> 5-chloro-5-deoxyribose 1-phosphate + adenine in the intracellular. MNXR21667_i (EC 2.4.2.1), encoded by MetaCyc_GJ9F_1072_MONOMER or MetaCyc_GJ9F_1075_MONOMER.
- 5'-deoxy-5'-fluoroadenosine + phosphate <-> 5-fluoro-5-deoxy-D-ribose-1-phosphate + adenine in the intracellular. MNXR21687_i (EC 2.4.2.1), encoded by MetaCyc_GJ9F_1072_MONOMER or MetaCyc_GJ9F_1075_MONOMER.
- 5-fluoro-5-deoxy-D-ribose-1-phosphate <-> 5-fluoro-5-deoxy-d-ribulose-1-phosphate in the intracellular. MNXR21688_i (EC 5.3.1.-), no gene assigned.
- fluoroacetaldehyde + glycerone phosphate <-> 5-fluoro-5-deoxy-d-ribulose-1-phosphate in the intracellular. MNXR21689_i, no gene assigned.
- uracil + an AP(apurinic or apyrimidinic) site created by glycosylic bond cleavage <-> a DNA with uracil in the intracellular. MNXR24137_i (EC 3.2.2.27), encoded by MetaCyc_GJ9F_1041_MONOMER.
- H2O + arsenite(1-) + an oxidized glutaredoxin <-> a reduced glutaredoxin + arsenate(2-) in the intracellular. MNXR24028_i (EC 1.20.4.1), encoded by MetaCyc_GJ9F_1002_MONOMER or MetaCyc_GJ9F_1485_MONOMER.
- 2 glutathione + an oxidized glutaredoxin <-> glutathione disulfide(2-) + a reduced glutaredoxin in the intracellular. MNXR20655_i (EC 1.8.4.-), no gene assigned.
- purine ribonucleoside + arsenate(2-) <-> ribose-1-arsenate + purine nucleobase in the intracellular. MNXR37677_i (EC 2.4.2.1), encoded by MetaCyc_GJ9F_1072_MONOMER or MetaCyc_GJ9F_1075_MONOMER.
- a purine 2'-deoxyribonucleoside: + phosphate <-> purine nucleobase + 2-deoxy-alpha-D-ribose 1-phosphate(2-) in the intracellular. RXN-14029, encoded by MetaCyc_GJ9F_1072_MONOMER or MetaCyc_GJ9F_1075_MONOMER.
- purine ribonucleoside + phosphate <-> alpha-D-ribose 1-phosphate(2-) + purine nucleobase in the intracellular. MNXR37237_i (EC 2.4.2.1), encoded by MetaCyc_GJ9F_1072_MONOMER or MetaCyc_GJ9F_1075_MONOMER.
- diphosphate(3-) + AMP + a 2,3,4-saturated fatty acyl CoA <-> CoA + ATP + a 2,3,4-saturated fatty acid in the intracellular. MNXR61858_i (EC 6.2.1.3), no gene assigned.
- diphosphate(3-) + RNA <-> RNA + ribonucleoside triphosphate in the intracellular. MNXR14612_i (EC 2.7.7.48, 2.7.7.6), encoded by MetaCyc_GJ9F_192_MONOMER or MetaCyc_GJ9F_1397_MONOMER or MetaCyc_GJ9F_1844_MONOMER or MetaCyc_GJ9F_1845_MONOMER or MetaCyc_GJ9F_1881_MONOMER.
- RNA + ribonucleoside diphosphate <-> RNA + phosphate in the intracellular. MNXR17217_i (EC 2.7.7.56, 2.7.7.8), encoded by MetaCyc_GJ9F_114_MONOMER.
- H(+) + ATP + ribonucleoside diphosphate <-> ribonucleoside triphosphate + ADP in the intracellular. ATP:nucleoside-diphosphate phosphotransferase (EC 2.7.4.6), encoded by MetaCyc_GJ9F_929_MONOMER.
- H2O + formyl-L-methionyl peptide <-> H(+) + formate + methionyl peptide in the intracellular. Formyl-L-methionyl peptide amidohydrolase (EC 3.5.1.88), encoded by MetaCyc_GJ9F_205_MONOMER or MetaCyc_GJ9F_468_MONOMER.
- H(+) + N(2)-formyl-N(1)-(5-phospho-D-ribosyl)glycinamide(2-) + ADP + phosphate <-> ATP + formate + N(1)-(5-phospho-D-ribosyl)glycinamide(1-) in the intracellular. glycinamide ribonucleotide transformylase (EC 2.1.2.-), encoded by MetaCyc_GJ9F_60_MONOMER.
- a tetrahydrofolate-glutamate + ATP + L-glutamate <-> a tetrahydrofolate-glutamate + ADP + phosphate in the intracellular. MNXR37108_i (EC 6.3.2.17), encoded by MetaCyc_GJ9F_448_MONOMER or MetaCyc_GJ9F_1504_MONOMER.
- L-glutamate + N-acetylglutaminylglutamine amide <-> L-glutamine zwitterion + N-acetylglutaminylglutamine in the intracellular. MNXR63001_i, encoded by MetaCyc_GJ9F_1429_MONOMER.
- H(+) + CoA + H2O + N-acetylglutaminylglutamine <-> acetyl-CoA(4-) + 2 L-glutamine zwitterion in the intracellular. MNXR63000_i, no gene assigned.
- H2O + acetyl-CoA(4-) + acetoacetyl-CoA <-> H(+) + CoA + (3S)-3-hydroxy-3-methylglutaryl-CoA(5-) in the intracellular. MNXR61984_i (EC 2.3.3.10), encoded by MetaCyc_GJ9F_621_MONOMER.
- CoA + acetoacetyl-CoA <-> 2 acetyl-CoA(4-) in the intracellular. MNXR61851_i (EC 2.3.1.9), no gene assigned.
- a biotinylated [BCCP dimer] + malonyl-CoA <-> a carboxylated-biotinylated [BCCP dimer] + acetyl-CoA(4-) in the intracellular. MNXR63875_i (EC 6.4.1.2), encoded by MetaCyc_GJ9F_435_MONOMER or MetaCyc_GJ9F_437_MONOMER or MetaCyc_GJ9F_438_MONOMER or MetaCyc_GJ9F_439_MONOMER.
- CoA + 2-methylacetoacetyl-CoA(4-) <-> acetyl-CoA(4-) + propanoyl-CoA in the intracellular. MNXR62028_i (EC 2.3.1.9), no gene assigned.
- H2O + oxaloacetate + propanoyl-CoA <-> H(+) + CoA + (2S,3S)-2-methylcitrate(3-) in the intracellular. MNXR61478_i (EC 2.3.3.5), encoded by MetaCyc_GJ9F_1245_MONOMER.
- 2 H2O + acetyl-CoA(4-) <-> 5 H(+) + CoA + glyoxylate in the intracellular. MNXR22522_i, no gene assigned.
- CoA + 3-oxo-5,6-dehydrosuberyl-CoA <-> acetyl-CoA(4-) + 2,3-dehydroadipyl-CoA in the intracellular. MNXR63950_i (EC 2.3.1.16, 2.3.1.n11), no gene assigned.
- H2O + 2,3-dehydroadipyl-CoA <-> 3-hydroxyadipyl-CoA in the intracellular. MNXR63951_i (EC 4.2.1.17), encoded by MetaCyc_GJ9F_427_MONOMER.
- CoA + 3-oxoadipyl-CoA(5-) <-> acetyl-CoA(4-) + succinyl-CoA in the intracellular. MNXR63213_i (EC 2.3.1.174), no gene assigned.
- CoA + O-succinyl-L-homoserinate(1-) <-> L-homoserine zwitterion + succinyl-CoA in the intracellular. MNXR61980_i (EC 2.3.1.46), encoded by MetaCyc_GJ9F_1189_MONOMER.
- CoA + 3-oxo-fatty acyl-CoA(4-) <-> acetyl-CoA(4-) + a 2,3,4-saturated fatty acyl CoA in the intracellular. MNXR61995_i (EC 2.3.1.16), no gene assigned.
- 2 a biotinylated [BCCP monomer] <-> a biotinylated [BCCP dimer] in the intracellular. MNXR22800_i, no gene assigned.
- isocitrate(3-) <-> citrate in the intracellular. citrate hydroxymutase (EC 4.2.1.3), encoded by STER_1246.
- (2S)-2-isopropylmalate(2-) <-> (2R,3S)-3-isopropylmalate(2-) in the intracellular. 3-isopropylmalate dehydratase (EC 4.2.1.33), encoded by STER_1168 or STER_1167 or MetaCyc_GJ9F_1167_MONOMER or MetaCyc_GJ9F_1168_MONOMER.
- a cis-2-enoyl-CoA + H2O <-> a (3R)-3-hydroxyacyl-CoA in the intracellular. MNXR22956_i (EC 4.2.1.17), encoded by MetaCyc_GJ9F_427_MONOMER.
- H2O + 4-coumaroyl-CoA <-> 3-(4-hydroxyphenyl)-3-hydroxy-propionyl-CoA in the intracellular. MNXR21330_i (EC 4.2.1.17), encoded by MetaCyc_GJ9F_427_MONOMER.
- H2O + limit dextrin <-> alpha-maltotetraose + a debranched limit dextrin in the intracellular. MNXR63884_i (EC 3.2.1.33), no gene assigned.
- beta-D-glucose + a debranched limit dextrin <-> a limit dextrin with short branches + H2O in the intracellular. MNXR19762_i (EC 3.2.1.33), no gene assigned.
- limit dextrin <-> a limit dextrin with short branches in the intracellular. MNXR63669_i (EC 2.4.1.25), encoded by MetaCyc_GJ9F_1017_MONOMER.
- alpha-D-glucose 1-phosphate(2-) <-> a debranched limit dextrin + phosphate in the intracellular. MNXR37839_i (EC 2.4.1.1), encoded by MetaCyc_GJ9F_719_MONOMER or MetaCyc_GJ9F_1016_MONOMER.
- beta-D-glucose + alpha-maltotetraose <-> alpha-maltotriose + beta-maltose in the intracellular. MNXR39730_i (EC 2.4.1.25), encoded by MetaCyc_GJ9F_1017_MONOMER.
- H2O + alpha-maltotriose <-> beta-maltose + alpha-D-glucose in the intracellular. MNXR39720_i (EC 3.2.1.20), no gene assigned.
- starch + H2O <-> glucose + beta-maltose in the intracellular. MNXR61672_i (EC 3.2.1.1), encoded by MetaCyc_GJ9F_1500_MONOMER.
- linear maltodextrin + alpha-D-glucose <-> linear maltodextrin + beta-maltose in the intracellular. MNXR62566_i (EC 2.4.1.25), encoded by MetaCyc_GJ9F_1017_MONOMER.
- linear maltodextrin + phosphate <-> linear maltodextrin + alpha-D-glucose 1-phosphate(2-) in the intracellular. 1,4-alpha-D-Glucan:orthophosphate alpha-D-glucosyltransferase (EC 2.4.1.1), encoded by MetaCyc_GJ9F_719_MONOMER or MetaCyc_GJ9F_1016_MONOMER.
- phosphate + alpha-D-glucose <-> alpha-D-glucose 1-phosphate(2-) + alpha-D-glucose in the intracellular. MNXR63885_i (EC 2.4.1.1), encoded by MetaCyc_GJ9F_719_MONOMER or MetaCyc_GJ9F_1016_MONOMER.
- H2O + alpha-D-glucose <-> alpha-maltopentaose + alpha-D-glucose in the intracellular. MNXR61869_i (EC 3.2.1.1), encoded by MetaCyc_GJ9F_1500_MONOMER.
- H2O + alpha-D-glucose <-> alpha-maltohexaose + alpha-D-glucose in the intracellular. MNXR61734_i (EC 3.2.1.1, 3.2.1.98), encoded by MetaCyc_GJ9F_1500_MONOMER.
- a long-linear glucan + alpha-D-glucose <-> a short glucan in the intracellular. MNXR22483_i (EC 2.4.1.25), encoded by MetaCyc_GJ9F_1017_MONOMER.
- H2O + a long-linear glucan <-> a short glucan in the intracellular. MNXR22480_i (EC 3.2.1.1), encoded by MetaCyc_GJ9F_1500_MONOMER.
- beta-D-glucose + alpha-maltoheptaose <-> alpha-maltohexaose + beta-maltose in the intracellular. MNXR39733_i, encoded by MetaCyc_GJ9F_1017_MONOMER.
- a linear malto-oligosaccharide + phosphate <-> a linear malto-oligosaccharide + alpha-D-glucose 1-phosphate(2-) in the intracellular. MNXR37560_i (EC 2.4.1.1), encoded by MetaCyc_GJ9F_719_MONOMER or MetaCyc_GJ9F_1016_MONOMER.
- alpha-maltotriose + alpha-D-glucose 1-phosphate(2-) <-> alpha-maltotetraose + phosphate in the intracellular. MNXR39737_i (EC 2.4.1.1), encoded by MetaCyc_GJ9F_719_MONOMER or MetaCyc_GJ9F_1016_MONOMER.
- alpha-maltotetraose + alpha-D-glucose 1-phosphate(2-) <-> glycogen + phosphate in the intracellular. MNXR37145_i (EC 2.4.1.1), encoded by MetaCyc_GJ9F_719_MONOMER or MetaCyc_GJ9F_1016_MONOMER.
- limit dextrin + alpha-D-glucose 1-phosphate(2-) <-> glycogen + phosphate in the intracellular. MNXR61973_i (EC 2.4.1.1), encoded by MetaCyc_GJ9F_719_MONOMER or MetaCyc_GJ9F_1016_MONOMER.
- a long-linear glucan + phosphate <-> a long-linear glucan + alpha-D-glucose 1-phosphate(2-) in the intracellular. MNXR37629_i (EC 2.4.1.1), encoded by MetaCyc_GJ9F_719_MONOMER or MetaCyc_GJ9F_1016_MONOMER.
- beta-D-glucose 1-phosphate(2-) <-> alpha-D-glucose 1-phosphate(2-) in the intracellular. MNXR37313_i, no gene assigned.
- alpha-maltotriose + glucan <-> D-glucopyranose + glucan in the intracellular. MNXR62592_i (EC 2.4.1.25), encoded by MetaCyc_GJ9F_1017_MONOMER.
- H(+) + 2,4-dinitrophenyl-S-glutathione + Cl(-) <-> 1-chloro-2,4-dinitrobenzene + glutathione in the intracellular. MNXR61974_i (EC 2.5.1.18), encoded by MetaCyc_GJ9F_790_MONOMER.
- glutathione + 4-hydroxynon-2-enal <-> 4-hydroxy-2-nonenal-glutathione conjugate in the intracellular. MNXR63158_i (EC 2.5.1.18), encoded by MetaCyc_GJ9F_790_MONOMER.
- glutathione + RX <-> HX + a glutathione-toxin conjugate in the intracellular. MNXR20437_i (EC 2.5.1.18), encoded by MetaCyc_GJ9F_790_MONOMER.
- H2O + dCTP(3-) + an oxidized flavodoxin <-> a reduced flavodoxin + CTP(3-) in the intracellular. MNXR24363_i, no gene assigned.
- H2O + an oxidized flavodoxin + dUTP(3-) <-> UTP (3-) + a reduced flavodoxin in the intracellular. MNXR24364_i, no gene assigned.
- H2O + dATP + an oxidized flavodoxin <-> ATP + a reduced flavodoxin in the intracellular. MNXR24365_i, no gene assigned.
- H2O + dGTP(3-) + an oxidized flavodoxin <-> a reduced flavodoxin + GTP in the intracellular. MNXR24366_i, no gene assigned.
- sn-glycerol 1-phosphate(2-) + a diacylglycerol prolipoprotein <-> a prolipoprotein + sn-glycerol 3-phosphate(2-) in the intracellular. MNXR63856_i, encoded by MetaCyc_GJ9F_720_MONOMER.
- an MDO-6-(glycerophospho)-D-glucose + 1,2-diacyl-sn-glycerol <-> an MDO-O-glucose + sn-glycerol 3-phosphate(2-) in the intracellular. MNXR62064_i (EC 2.7.8.20), encoded by MetaCyc_GJ9F_686_MONOMER.
- an MDO-6-(glycerophospho)-D-glucose + an MDO-O-glucose <-> an MDO-6-(glycerophospho)-D-glucose + an MDO-O-glucose in the intracellular. MNXR20623_i (EC 2.7.8.21), encoded by MetaCyc_GJ9F_686_MONOMER.
- hexadecanedioyl-CoA: C37H60N7O19P3S + sn-glycerol 3-phosphate(2-) <-> CoA + 1-C16:0-DCA-2-LPA: C19H35O9P in the intracellular. RXN-13805, encoded by MetaCyc_GJ9F_47_MONOMER or MetaCyc_GJ9F_632_MONOMER.
- H(+) + ADP + 3-(3-sn-phosphatidyl)-sn-glycerol 1-phosphate <-> ATP + sn-glycerol 3-phosphate(2-) in the intracellular. MNXR63889_i, encoded by MetaCyc_GJ9F_1512_MONOMER.
- H(+) + guanosine 3',5'-bis(diphosphate) + AMP <-> ATP + GDP(2-) in the intracellular. MNXR55552_i (EC 2.7.6.5), encoded by MetaCyc_GJ9F_200_MONOMER.
- H2O + dGDP + an oxidized NrdH glutaredoxin-like protein <-> GDP(2-) + a reduced NrdH glutaredoxin-like protein in the intracellular. MNXR63988_i (EC 1.17.4.-), no gene assigned.
- CDP + an oxidized NrdH glutaredoxin-like protein <-> H2O + dCDP + a reduced NrdH glutaredoxin-like protein in the intracellular. MNXR62119_i (EC 1.17.4.-), no gene assigned.
- UDP + a reduced NrdH glutaredoxin-like protein <-> H2O + dUDP + an oxidized NrdH glutaredoxin-like protein in the intracellular. MNXR63986_i (EC 1.17.4.-), no gene assigned.
- H2O + dADP + an oxidized NrdH glutaredoxin-like protein <-> ADP + a reduced NrdH glutaredoxin-like protein in the intracellular. MNXR63987_i (EC 1.17.4.-), no gene assigned.
- ADP + single-stranded DNA + phosphate <-> a supercoiled duplex DNA + ATP in the intracellular. MNXR63871_i, encoded by MetaCyc_GJ9F_1700_MONOMER or MetaCyc_GJ9F_1974_MONOMER.
- an insertion sequence element IS30 <-> an insertion sequence IS30 with integrated transposon in the intracellular. MNXR24206_i (EC 2.7.7.-), encoded by MetaCyc_GJ9F_3_MONOMER or MetaCyc_GJ9F_15_MONOMER or MetaCyc_GJ9F_16_MONOMER or MetaCyc_GJ9F_18_MONOMER or MetaCyc_GJ9F_101_MONOMER or MetaCyc_GJ9F_111_MONOMER or MetaCyc_GJ9F_112_MONOMER or MetaCyc_GJ9F_138_MONOMER or MetaCyc_GJ9F_139_MONOMER or MetaCyc_GJ9F_148_MONOMER or MetaCyc_GJ9F_151_MONOMER or MetaCyc_GJ9F_152_MONOMER or MetaCyc_GJ9F_290_MONOMER or MetaCyc_GJ9F_291_MONOMER or MetaCyc_GJ9F_365_MONOMER or MetaCyc_GJ9F_366_MONOMER or MetaCyc_GJ9F_367_MONOMER or MetaCyc_GJ9F_463_MONOMER or MetaCyc_GJ9F_505_MONOMER or MetaCyc_GJ9F_546_MONOMER or MetaCyc_GJ9F_547_MONOMER or MetaCyc_GJ9F_560_MONOMER or MetaCyc_GJ9F_631_MONOMER or MetaCyc_GJ9F_811_MONOMER or MetaCyc_GJ9F_840_MONOMER or MetaCyc_GJ9F_841_MONOMER or MetaCyc_GJ9F_842_MONOMER or MetaCyc_GJ9F_847_MONOMER or MetaCyc_GJ9F_848_MONOMER or MetaCyc_GJ9F_849_MONOMER or MetaCyc_GJ9F_881_MONOMER or MetaCyc_GJ9F_883_MONOMER or MetaCyc_GJ9F_888_MONOMER or MetaCyc_GJ9F_1055_MONOMER or MetaCyc_GJ9F_1162_MONOMER or MetaCyc_GJ9F_1359_MONOMER or MetaCyc_GJ9F_1360_MONOMER or MetaCyc_GJ9F_1410_MONOMER or MetaCyc_GJ9F_1412_MONOMER or MetaCyc_GJ9F_1413_MONOMER or MetaCyc_GJ9F_1418_MONOMER or MetaCyc_GJ9F_1419_MONOMER or MetaCyc_GJ9F_1543_MONOMER or MetaCyc_GJ9F_1556_MONOMER or MetaCyc_GJ9F_1692_MONOMER or MetaCyc_GJ9F_1756_MONOMER or MetaCyc_GJ9F_1757_MONOMER or MetaCyc_GJ9F_1758_MONOMER or MetaCyc_GJ9F_1759_MONOMER or MetaCyc_GJ9F_1760_MONOMER or MetaCyc_GJ9F_1786_MONOMER or MetaCyc_GJ9F_1853_MONOMER or MetaCyc_GJ9F_1867_MONOMER or MetaCyc_GJ9F_1939_MONOMER.
- H2O + a protein-L-tyrosine phosphate <-> a [protein]-L-tyrosine + phosphate in the intracellular. MNXR20666_i (EC 3.1.3.48), encoded by MetaCyc_GJ9F_1912_MONOMER.
- H(+) + ADP + a protein-L-tyrosine phosphate <-> ATP + a [protein]-L-tyrosine in the intracellular. MNXR19561_i (EC 2.7.10.1, 2.7.10.2), encoded by MetaCyc_GJ9F_1068_MONOMER.
- peptidylproline (ω = 180) <-> peptidylproline (ω = 0) in the intracellular. MNXR49336_i (EC 5.2.1.8), encoded by MetaCyc_GJ9F_545_MONOMER or MetaCyc_GJ9F_676_MONOMER.
- (S)-4,5-dihydroxypentane-2,3-dione <-> (2R,4S)-2-methyl-2,4-dihydroxydihydrofuran-3-one in the intracellular. MNXR62124_i, no gene assigned.
- H2O + (2R,4S)-2-methyl-2,4-dihydroxydihydrofuran-3-one <-> (2R,4S)-2-methyltetrahydrofuran-2,3,3,4-tetrol in the intracellular. MNXR62125_i, no gene assigned.
- H2O + nucleoside 3'-phosphate <-> ribonucleoside + phosphate in the intracellular. 3'-Ribonucleotide phosphohydrolase (EC 3.1.3.31, 3.1.3.6), encoded by MetaCyc_GJ9F_198_MONOMER.
- 5S rRNA precursor + 2 H2O <-> a mature 5S-rRNA + 2 oligonucleotide in the intracellular. MNXR61658_i (EC 3.1.26.8), encoded by MetaCyc_GJ9F_1773_MONOMER.
- S-methyl-5-thio-D-ribulose 1-phosphate(2-) <-> 1-methylthio-xylulose 5-phosphate: C6H11O7PS in the intracellular. RXN-14006, no gene assigned.
- a tRNA pseudouridine38-40 <-> a tRNA uridine38-40 in the intracellular. MNXR48354_i (EC 5.4.99.12), encoded by MetaCyc_GJ9F_1000_MONOMER or MetaCyc_GJ9F_165_MONOMER.
- double-stranded DNA <-> a 5'-phosphooligonucleotide in the intracellular. MNXR63859_i (EC 3.1.11.5), encoded by MetaCyc_GJ9F_1742_MONOMER.
- H(+) + N-acetyl-D-glucosamine 6-phosphate + ADP <-> N-acetyl-beta-D-glucosamine + ATP in the intracellular. MNXR20567_i (EC 2.7.1.59), no gene assigned.
- beta-D-fructofuranose + beta-D-glucose 6-phosphate(2-) <-> sucrose 6(F)-phosphate(2-) + H2O in the intracellular. MNXR19759_i (EC 3.2.1.26), encoded by MetaCyc_GJ9F_1711_MONOMER.
- H(+) + ADP + beta-D-fructofuranose 6-phosphate(2-) <-> keto-D-fructose + ATP in the intracellular. MNXR37417_i (EC 2.7.1.4), encoded by MetaCyc_GJ9F_1709_MONOMER.
- a tRNA pseudouridine32 <-> a tRNA uridine32 in the intracellular. MNXR9193_i (EC 5.4.99.28), encoded by MetaCyc_GJ9F_554_MONOMER.
- a 23S rRNA pseudouridine2457 <-> a 23S rRNA uridine2457 in the intracellular. MNXR9197_i (EC 5.4.99.20), encoded by MetaCyc_GJ9F_554_MONOMER.
- a pseudouridine2605 in 23S rRNA <-> a 23S rRNA uridine2605 in the intracellular. MNXR9199_i (EC 5.4.99.22), encoded by MetaCyc_GJ9F_309_MONOMER or MetaCyc_GJ9F_554_MONOMER.
- an AP(apurinic or apyrimidinic) site created by glycosylic bond cleavage <-> a damaged DNA (purine or pyrimidine) in the intracellular. MNXR24139_i (EC 3.2.2.23), encoded by MetaCyc_GJ9F_669_MONOMER.
- a 23S rRNA pseudouridine955/2504/2580 <-> a 23S rRNA uridine955/2504/2580 in the intracellular. MNXR21745_i (EC 5.4.99.24), encoded by MetaCyc_GJ9F_554_MONOMER.
- a 23S rRNA pseudouridine2604 <-> a uridine2604 in 23S rRNA in the intracellular. MNXR9198_i (EC 5.4.99.21), encoded by MetaCyc_GJ9F_554_MONOMER.
- H2O + N-substituted aminoacyl-tRNA <-> an N-substituted amino acid + polynucleotide in the intracellular. MNXR61873_i (EC 3.1.1.29), encoded by MetaCyc_GJ9F_6_MONOMER.
- H2O + Asn-tRNA(Asn) <-> 2 H(+) + L-asparagine zwitterion + tRNA(Asn) in the intracellular. MNXR62606_i (EC 3.1.1.29), encoded by MetaCyc_GJ9F_6_MONOMER.
- (6R)-5,10-methenyltetrahydrofolate + ADP + phosphate <-> (6S)-5-formyltetrahydrofolate(2-) + ATP in the intracellular. MNXR2316_i (EC 6.3.3.2), no gene assigned.
- H2O + a tRNA precursor <-> mature tRNA + a single-stranded oligoribonucleotide in the intracellular. MNXR61653_i (EC 3.1.26.11), encoded by MetaCyc_GJ9F_1193_MONOMER.
- a cis-Δ3-decenoyl-[acp] <-> a trans-Δ2-decenoyl-[acp] in the intracellular. MNXR20037_i (EC 5.3.3.14), no gene assigned.
- (S)-4,5-dihydroxypentane-2,3-dione <-> (2S,4S)-2-methyl-2,4-dihydroxydihydrofuran-3-one in the intracellular. MNXR20792_i, no gene assigned.
- H2O + (2S,4S)-2-methyl-2,4-dihydroxydihydrofuran-3-one <-> (2S,4S)-2-methyl-2,3,3,4-tetrahydroxytetrahydrofuran in the intracellular. MNXR20794_i, no gene assigned.
- H(+) + Fe(2+) + hydrogen peroxide <-> Fe(3+) + H2O + hydroxyl in the intracellular. MNXR62621_i, no gene assigned.
- H(+) + 8-oxo-GTP <-> GTP + hydroxyl in the intracellular. MNXR62371_i, no gene assigned.
- H(+) + 8-oxo-dGTP <-> dGTP(3-) + hydroxyl in the intracellular. MNXR62372_i, no gene assigned.
- 2 Fe(2+) + 2 dioxygen <-> 2 Fe(3+) + 2 superoxide in the intracellular. MNXR22215_i, no gene assigned.
- 2 H(+) + 2 superoxide <-> hydrogen peroxide + dioxygen in the intracellular. superoxide:superoxide oxidoreductase (EC 1.15.1.1), encoded by MetaCyc_GJ9F_762_MONOMER.
- glycolaldehyde + 2-amino-6-(hydroxymethyl)-7,8-dihydropteridin-4-ol <-> 7,8-dihydromonapterin in the intracellular. MNXR62226_i (EC 4.1.2.25), encoded by MetaCyc_GJ9F_1499_MONOMER.
- starch + H2O <-> a large-branched glucan in the intracellular. MNXR22478_i (EC 3.2.1.1), encoded by MetaCyc_GJ9F_1500_MONOMER.
- ATP + double-stranded DNA <-> a negatively supercoiled DNA + ADP + phosphate in the intracellular. MNXR61838_i (EC 5.99.1.3), encoded by MetaCyc_GJ9F_1256_MONOMER or MetaCyc_GJ9F_1480_MONOMER.
- a negatively supercoiled DNA <-> a relaxed DNA in the intracellular. MNXR20040_i (EC 5.99.1.2), encoded by MetaCyc_GJ9F_633_MONOMER or MetaCyc_GJ9F_634_MONOMER or MetaCyc_GJ9F_923_MONOMER.
- H(+) + serine zwitterion + phosphate <-> H(+) + O-phosphonatooxyserine(2-) + H2O in the intracellular. MNXR56429_i (EC 3.1.3.3), encoded by MetaCyc_GJ9F_1478_MONOMER.
- a 16S rRNA pseudouridine516 <-> a 16S rRNA uridine516 in the intracellular. MNXR9196_i (EC 5.4.99.19), encoded by MetaCyc_GJ9F_593_MONOMER or MetaCyc_GJ9F_1466_MONOMER.
- single-stranded DNA <-> a short RNA Segment in the intracellular. MNXR63873_i (EC 2.7.7.-), encoded by MetaCyc_GJ9F_1449_MONOMER.
- H2O + 7H-purine <-> 2 H(+) + 8-hydroxypurine in the intracellular. MNXR23438_i, no gene assigned.
- H2O + 8-hydroxypurine <-> 6,8-dihydroxypurine in the intracellular. MNXR23439_i, no gene assigned.
- H2O + hypoxanthine <-> 6,8-dihydroxypurine in the intracellular. MNXR23436_i, no gene assigned.
- H2O + 6,8-dihydroxypurine <-> 4 H(+) + urate in the intracellular. MNXR63612_i, no gene assigned.
- a 23S rRNA pseudouridine1911/1915/1917 <-> a 23S rRNA uridine1911/1915/1917 in the intracellular. MNXR21744_i (EC 5.4.99.23), encoded by MetaCyc_GJ9F_259_MONOMER or MetaCyc_GJ9F_554_MONOMER or MetaCyc_GJ9F_1421_MONOMER.
- a DNA segment <-> a DNA segment in reverse orientation in the intracellular. MNXR24194_i (EC 5.99.1.-), encoded by MetaCyc_GJ9F_77_MONOMER.
- H2O + alpha-lactose <-> beta-D-glucose + beta-D-galactose in the intracellular. MNXR61892_i (EC 3.2.1.108, 3.2.1.23), encoded by MetaCyc_GJ9F_1366_MONOMER.
- H2O + 3'-ketolactose <-> beta-D-glucose + 3-keto-beta-D-galactose in the intracellular. 3-Ketolactose galactohydrolase (EC 3.2.1.23), encoded by MetaCyc_GJ9F_1366_MONOMER.
- beta-D-galactose <-> alpha-D-galactose in the intracellular. MNXR8754_i (EC 5.1.3.3, 5.1.3.-), encoded by MetaCyc_GJ9F_1368_MONOMER.
- H(+) + alpha-D-galactose 1-phosphate(2-) + ADP <-> ATP + alpha-D-galactose in the intracellular. MNXR20373_i (EC 2.7.1.6), encoded by MetaCyc_GJ9F_1371_MONOMER.
- H2O + XXLG xyloglucan oligosaccharide <-> beta-D-galactose + XXXG xyloglucan oligosaccharide in the intracellular. MNXR22116_i (EC 3.2.1.23), encoded by MetaCyc_GJ9F_1366_MONOMER.
- H2O + XLXG xyloglucan oligosaccharide <-> beta-D-galactose + XXXG xyloglucan oligosaccharide in the intracellular. MNXR22117_i (EC 3.2.1.23), encoded by MetaCyc_GJ9F_1366_MONOMER.
- 2 H2O + XLLG xyloglucan oligosaccharide <-> 2 beta-D-galactose + XXXG xyloglucan oligosaccharide in the intracellular. MNXR22118_i (EC 3.2.1.23), encoded by MetaCyc_GJ9F_1366_MONOMER.
- H2O + a beta-D-galactoside <-> beta-D-galactose + a non galactosylated galactose acceptor in the intracellular. MNXR61701_i (EC 3.2.1.23), encoded by MetaCyc_GJ9F_1366_MONOMER.
- 4-fluoro-L-threonine zwitterion + acetaldehyde <-> L-threonine zwitterion + fluoroacetaldehyde in the intracellular. fluoroacetaldehyde:L-threonine aldehydetransferase (EC 2.2.1.8), no gene assigned.
- alpha-lactose <-> beta-(1->6)-galactobiose in the intracellular. MNXR63914_i (EC 3.2.1.-), encoded by MetaCyc_GJ9F_1366_MONOMER.
- acetoacetate + butanoyl-CoA <-> butyrate + acetoacetyl-CoA in the intracellular. MNXR61623_i (EC 2.8.3.9), no gene assigned.
- H(+) + urea + L-canaline <-> L-canavanine + H2O in the intracellular. MNXR22554_i (EC 3.5.3.1), encoded by MetaCyc_GJ9F_938_MONOMER.
- DNA combined with exogenous DNA to form a recombinational junction <-> resolution of recombinational junction formation of two intact strands in the intracellular. MNXR19655_i (EC 3.1.22.4), encoded by MetaCyc_GJ9F_1909_MONOMER.
- a peptidoglycan polymer <-> a peptidoglycan polymer with GlcNAc end + a peptidoglycan polymer with 1,6-anhydromuropeptide end in the intracellular. MNXR24217_i (EC 3.2.1.-), encoded by MetaCyc_GJ9F_798_MONOMER.
- glycine + L-tyrosine zwitterion + L-aspartate(1-) + L-lysinium(1+) + L-threonine zwitterion + L-isoleucine zwitterion + L-leucine zwitterion + L-valine zwitterion + L-argininium(1+) + L-asparagine zwitterion + glutamate(1-) + L-glutamine zwitterion + L-proline + L-histidine zwitterion + L-alanine zwitterion + L-serine + L-cysteine zwitterion + L-methionine zwitterion + L-phenylalanine + L-tryptophan zwitterion + AMP + GMP(3-) + CMP + UMP(2-) + dAMP + dGMP(2-) + dCMP(2-) + dTMP + glycogen + ATP -> ADP + phosphate + biomass in the biomass. BIOMASS_REACTION, no gene assigned.
- polypeptide <-> 2 polypeptide in the intracellular. MNXR19827_i (EC 3.4.11.-, 3.4.11.2, 3.4.21.-), encoded by MetaCyc_GJ9F_1811_MONOMER.